Transport in an organism or community that the file does not name
Subsystem of glucose_pkpd_v07_flat (matthiaskoenig/sbmlutils), a genome-scale metabolic model of an organism or community that the file does not name. It holds 165 reactions.
The model file names no subsystems; reactions are grouped by the subsystem or pathway that their identifiers have in BiGG, VMH, KEGG or MetaCyc, so a group may be only a fragment of its pathway.

1. LACEX (lacRBC -> Apl_lac)
   lactate [erythrocyte] -> lactate (venous blood) [venous blood]

2. inflow lung lactate
   lactate (venous blood) [venous blood] -> lactate (lung) [lung]

3. outflow lung lactate
   lactate (lung) [lung] -> lactate (arterial blood) [arterial blood]

4. inflow rest lactate
   lactate (arterial blood) [arterial blood] -> lactate (rest) [rest of body]

5. outflow lung lactate
   lactate (rest) [rest of body] -> lactate (venous blood) [venous blood]

6. inflow adipose lactate
   lactate (arterial blood) [arterial blood] -> lactate (adipose) [adipose]

7. outflow adipose lactate
   lactate (adipose) [adipose] -> lactate (venous blood) [venous blood]

8. inflow brain lactate
   lactate (arterial blood) [arterial blood] -> lactate (brain) [brain]

9. outflow brain lactate
   lactate (brain) [brain] -> lactate (venous blood) [venous blood]

10. inflow gut lactate
   lactate (arterial blood) [arterial blood] -> lactate (gut) [gut]

11. outflow gut lactate
   lactate (gut) [gut] -> lactate (liver) [liver]

12. outflow liver lactate
   lactate (liver) [liver] -> lactate (venous blood) [venous blood]

13. inflow heart lactate
   lactate (arterial blood) [arterial blood] -> lactate (heart) [heart]

14. outflow heart lactate
   lactate (heart) [heart] -> lactate (venous blood) [venous blood]

15. inflow kidney lactate
   lactate (arterial blood) [arterial blood] -> lactate (kidney) [kidney]

16. clearance lactate (kidney)
   lactate (kidney) [kidney] -> lactate (urine) [urine]

17. outflow kidney lactate
   lactate (kidney) [kidney] -> lactate (venous blood) [venous blood]

18. inflow liver lactate
   lactate (arterial blood) [arterial blood] -> lactate (liver) [liver]

19. inflow spleen lactate
   lactate (arterial blood) [arterial blood] -> lactate (spleen) [spleen]

20. outflow spleen lactate
   lactate (spleen) [spleen] -> lactate (liver) [liver]

21. inflow muscle lactate
   lactate (arterial blood) [arterial blood] -> lactate (muscle) [muscle]

22. outflow muscle lactate
   lactate (muscle) [muscle] -> lactate (venous blood) [venous blood]

23. inflow pancreas lactate
   lactate (arterial blood) [arterial blood] -> lactate (pancreas) [pancreas]

24. outflow pancreas lactate
   lactate (pancreas) [pancreas] -> lactate (liver) [liver]

25. LACEX (lacRBC -> Apl_lac)
   lactate [erythrocyte] -> lactate (arterial blood) [arterial blood]

26. clearance glucose (kidney)
   glucose (kidney) [kidney] -> glucose (urine) [urine]

27. inflow lung glucose
   glucose (venous blood) [venous blood] -> glucose (lung) [lung]

28. outflow lung glucose
   glucose (lung) [lung] -> glucose (arterial blood) [arterial blood]

29. inflow rest glucose
   glucose (arterial blood) [arterial blood] -> glucose (rest) [rest of body]

30. outflow lung glucose
   glucose (rest) [rest of body] -> glucose (venous blood) [venous blood]

31. GLCIM (Apl_glc -> glcRBC)
   glucose (venous blood) [venous blood] -> glucose [erythrocyte]

32. inflow adipose glucose
   glucose (arterial blood) [arterial blood] -> glucose (adipose) [adipose]

33. outflow adipose glucose
   glucose (adipose) [adipose] -> glucose (venous blood) [venous blood]

34. inflow brain glucose
   glucose (arterial blood) [arterial blood] -> glucose (brain) [brain]

35. outflow brain glucose
   glucose (brain) [brain] -> glucose (venous blood) [venous blood]

36. inflow gut glucose
   glucose (arterial blood) [arterial blood] -> glucose (gut) [gut]

37. outflow gut glucose
   glucose (gut) [gut] -> glucose (liver) [liver]

38. outflow liver glucose
   glucose (liver) [liver] -> glucose (venous blood) [venous blood]

39. inflow heart glucose
   glucose (arterial blood) [arterial blood] -> glucose (heart) [heart]

40. outflow heart glucose
   glucose (heart) [heart] -> glucose (venous blood) [venous blood]

41. inflow kidney glucose
   glucose (arterial blood) [arterial blood] -> glucose (kidney) [kidney]

42. outflow kidney glucose
   glucose (kidney) [kidney] -> glucose (venous blood) [venous blood]

43. inflow liver glucose
   glucose (arterial blood) [arterial blood] -> glucose (liver) [liver]

44. inflow spleen glucose
   glucose (arterial blood) [arterial blood] -> glucose (spleen) [spleen]

45. outflow spleen glucose
   glucose (spleen) [spleen] -> glucose (liver) [liver]

46. inflow muscle glucose
   glucose (arterial blood) [arterial blood] -> glucose (muscle) [muscle]

47. outflow muscle glucose
   glucose (muscle) [muscle] -> glucose (venous blood) [venous blood]

48. inflow pancreas glucose
   glucose (arterial blood) [arterial blood] -> glucose (pancreas) [pancreas]

49. outflow pancreas glucose
   glucose (pancreas) [pancreas] -> glucose (liver) [liver]

50. GLCIM (Apl_glc -> glcRBC)
   glucose (arterial blood) [arterial blood] -> glucose [erythrocyte]

51. clearance ala (kidney)
   ala (kidney) [kidney] -> ala (urine) [urine]

52. inflow lung ala
   ala (venous blood) [venous blood] -> ala (lung) [lung]

53. outflow lung ala
   ala (lung) [lung] -> ala (arterial blood) [arterial blood]

54. inflow rest ala
   ala (arterial blood) [arterial blood] -> ala (rest) [rest of body]

55. outflow lung ala
   ala (rest) [rest of body] -> ala (venous blood) [venous blood]

56. inflow adipose ala
   ala (arterial blood) [arterial blood] -> ala (adipose) [adipose]

57. outflow adipose ala
   ala (adipose) [adipose] -> ala (venous blood) [venous blood]

58. inflow brain ala
   ala (arterial blood) [arterial blood] -> ala (brain) [brain]

59. outflow brain ala
   ala (brain) [brain] -> ala (venous blood) [venous blood]

60. inflow gut ala
   ala (arterial blood) [arterial blood] -> ala (gut) [gut]

61. outflow gut ala
   ala (gut) [gut] -> ala (liver) [liver]

62. outflow liver ala
   ala (liver) [liver] -> ala (venous blood) [venous blood]

63. inflow heart ala
   ala (arterial blood) [arterial blood] -> ala (heart) [heart]

64. outflow heart ala
   ala (heart) [heart] -> ala (venous blood) [venous blood]

65. inflow kidney ala
   ala (arterial blood) [arterial blood] -> ala (kidney) [kidney]

66. outflow kidney ala
   ala (kidney) [kidney] -> ala (venous blood) [venous blood]

67. inflow liver ala
   ala (arterial blood) [arterial blood] -> ala (liver) [liver]

68. inflow spleen ala
   ala (arterial blood) [arterial blood] -> ala (spleen) [spleen]

69. outflow spleen ala
   ala (spleen) [spleen] -> ala (liver) [liver]

70. inflow muscle ala
   ala (arterial blood) [arterial blood] -> ala (muscle) [muscle]

71. outflow muscle ala
   ala (muscle) [muscle] -> ala (venous blood) [venous blood]

72. inflow pancreas ala
   ala (arterial blood) [arterial blood] -> ala (pancreas) [pancreas]

73. outflow pancreas ala
   ala (pancreas) [pancreas] -> ala (liver) [liver]

74. clearance FFA (kidney)
   FFA (kidney) [kidney] -> FFA (urine) [urine]

75. inflow lung FFA
   FFA (venous blood) [venous blood] -> FFA (lung) [lung]

76. outflow lung FFA
   FFA (lung) [lung] -> FFA (arterial blood) [arterial blood]

77. inflow rest FFA
   FFA (arterial blood) [arterial blood] -> FFA (rest) [rest of body]

78. outflow lung FFA
   FFA (rest) [rest of body] -> FFA (venous blood) [venous blood]

79. inflow adipose FFA
   FFA (arterial blood) [arterial blood] -> FFA (adipose) [adipose]

80. outflow adipose FFA
   FFA (adipose) [adipose] -> FFA (venous blood) [venous blood]

81. inflow brain FFA
   FFA (arterial blood) [arterial blood] -> FFA (brain) [brain]

82. outflow brain FFA
   FFA (brain) [brain] -> FFA (venous blood) [venous blood]

83. inflow gut FFA
   FFA (arterial blood) [arterial blood] -> FFA (gut) [gut]

84. outflow gut FFA
   FFA (gut) [gut] -> FFA (liver) [liver]

85. outflow liver FFA
   FFA (liver) [liver] -> FFA (venous blood) [venous blood]

86. inflow heart FFA
   FFA (arterial blood) [arterial blood] -> FFA (heart) [heart]

87. outflow heart FFA
   FFA (heart) [heart] -> FFA (venous blood) [venous blood]

88. inflow kidney FFA
   FFA (arterial blood) [arterial blood] -> FFA (kidney) [kidney]

89. outflow kidney FFA
   FFA (kidney) [kidney] -> FFA (venous blood) [venous blood]

90. inflow liver FFA
   FFA (arterial blood) [arterial blood] -> FFA (liver) [liver]

91. inflow spleen FFA
   FFA (arterial blood) [arterial blood] -> FFA (spleen) [spleen]

92. outflow spleen FFA
   FFA (spleen) [spleen] -> FFA (liver) [liver]

93. inflow muscle FFA
   FFA (arterial blood) [arterial blood] -> FFA (muscle) [muscle]

94. outflow muscle FFA
   FFA (muscle) [muscle] -> FFA (venous blood) [venous blood]

95. inflow pancreas FFA
   FFA (arterial blood) [arterial blood] -> FFA (pancreas) [pancreas]

96. outflow pancreas FFA
   FFA (pancreas) [pancreas] -> FFA (liver) [liver]

97. clearance insulin (kidney)
   insulin (kidney) [kidney] -> insulin (urine) [urine]

98. inflow lung insulin
   insulin (venous blood) [venous blood] -> insulin (lung) [lung]

99. outflow lung insulin
   insulin (lung) [lung] -> insulin (arterial blood) [arterial blood]

100. inflow rest insulin
   insulin (arterial blood) [arterial blood] -> insulin (rest) [rest of body]

101. outflow lung insulin
   insulin (rest) [rest of body] -> insulin (venous blood) [venous blood]

102. inflow adipose insulin
   insulin (arterial blood) [arterial blood] -> insulin (adipose) [adipose]

103. outflow adipose insulin
   insulin (adipose) [adipose] -> insulin (venous blood) [venous blood]

104. inflow brain insulin
   insulin (arterial blood) [arterial blood] -> insulin (brain) [brain]

105. outflow brain insulin
   insulin (brain) [brain] -> insulin (venous blood) [venous blood]

106. inflow gut insulin
   insulin (arterial blood) [arterial blood] -> insulin (gut) [gut]

107. outflow gut insulin
   insulin (gut) [gut] -> insulin (liver) [liver]

108. outflow liver insulin
   insulin (liver) [liver] -> insulin (venous blood) [venous blood]

109. inflow heart insulin
   insulin (arterial blood) [arterial blood] -> insulin (heart) [heart]

110. outflow heart insulin
   insulin (heart) [heart] -> insulin (venous blood) [venous blood]

111. inflow kidney insulin
   insulin (arterial blood) [arterial blood] -> insulin (kidney) [kidney]

112. outflow kidney insulin
   insulin (kidney) [kidney] -> insulin (venous blood) [venous blood]

113. inflow liver insulin
   insulin (arterial blood) [arterial blood] -> insulin (liver) [liver]

114. inflow spleen insulin
   insulin (arterial blood) [arterial blood] -> insulin (spleen) [spleen]

115. outflow spleen insulin
   insulin (spleen) [spleen] -> insulin (liver) [liver]

116. inflow muscle insulin
   insulin (arterial blood) [arterial blood] -> insulin (muscle) [muscle]

117. outflow muscle insulin
   insulin (muscle) [muscle] -> insulin (venous blood) [venous blood]

118. inflow pancreas insulin
   insulin (arterial blood) [arterial blood] -> insulin (pancreas) [pancreas]

119. outflow pancreas insulin
   insulin (pancreas) [pancreas] -> insulin (liver) [liver]

120. clearance glucagon (kidney)
   glucagon (kidney) [kidney] -> glucagon (urine) [urine]

121. inflow lung glucagon
   glucagon (venous blood) [venous blood] -> glucagon (lung) [lung]

122. outflow lung glucagon
   glucagon (lung) [lung] -> glucagon (arterial blood) [arterial blood]

123. inflow rest glucagon
   glucagon (arterial blood) [arterial blood] -> glucagon (rest) [rest of body]

124. outflow lung glucagon
   glucagon (rest) [rest of body] -> glucagon (venous blood) [venous blood]

125. inflow adipose glucagon
   glucagon (arterial blood) [arterial blood] -> glucagon (adipose) [adipose]

126. outflow adipose glucagon
   glucagon (adipose) [adipose] -> glucagon (venous blood) [venous blood]

127. inflow brain glucagon
   glucagon (arterial blood) [arterial blood] -> glucagon (brain) [brain]

128. outflow brain glucagon
   glucagon (brain) [brain] -> glucagon (venous blood) [venous blood]

129. inflow gut glucagon
   glucagon (arterial blood) [arterial blood] -> glucagon (gut) [gut]

130. outflow gut glucagon
   glucagon (gut) [gut] -> glucagon (liver) [liver]

131. outflow liver glucagon
   glucagon (liver) [liver] -> glucagon (venous blood) [venous blood]

132. inflow heart glucagon
   glucagon (arterial blood) [arterial blood] -> glucagon (heart) [heart]

133. outflow heart glucagon
   glucagon (heart) [heart] -> glucagon (venous blood) [venous blood]

134. inflow kidney glucagon
   glucagon (arterial blood) [arterial blood] -> glucagon (kidney) [kidney]

135. outflow kidney glucagon
   glucagon (kidney) [kidney] -> glucagon (venous blood) [venous blood]

136. inflow liver glucagon
   glucagon (arterial blood) [arterial blood] -> glucagon (liver) [liver]

137. inflow spleen glucagon
   glucagon (arterial blood) [arterial blood] -> glucagon (spleen) [spleen]

138. outflow spleen glucagon
   glucagon (spleen) [spleen] -> glucagon (liver) [liver]

139. inflow muscle glucagon
   glucagon (arterial blood) [arterial blood] -> glucagon (muscle) [muscle]

140. outflow muscle glucagon
   glucagon (muscle) [muscle] -> glucagon (venous blood) [venous blood]

141. inflow pancreas glucagon
   glucagon (arterial blood) [arterial blood] -> glucagon (pancreas) [pancreas]

142. outflow pancreas glucagon
   glucagon (pancreas) [pancreas] -> glucagon (liver) [liver]

143. clearance epinephrine (kidney)
   epinephrine (kidney) [kidney] -> epinephrine (urine) [urine]

144. inflow lung epinephrine
   epinephrine (venous blood) [venous blood] -> epinephrine (lung) [lung]

145. outflow lung epinephrine
   epinephrine (lung) [lung] -> epinephrine (arterial blood) [arterial blood]

146. inflow rest epinephrine
   epinephrine (arterial blood) [arterial blood] -> epinephrine (rest) [rest of body]

147. outflow lung epinephrine
   epinephrine (rest) [rest of body] -> epinephrine (venous blood) [venous blood]

148. inflow adipose epinephrine
   epinephrine (arterial blood) [arterial blood] -> epinephrine (adipose) [adipose]

149. outflow adipose epinephrine
   epinephrine (adipose) [adipose] -> epinephrine (venous blood) [venous blood]

150. inflow brain epinephrine
   epinephrine (arterial blood) [arterial blood] -> epinephrine (brain) [brain]

151. outflow brain epinephrine
   epinephrine (brain) [brain] -> epinephrine (venous blood) [venous blood]

152. inflow gut epinephrine
   epinephrine (arterial blood) [arterial blood] -> epinephrine (gut) [gut]

153. outflow gut epinephrine
   epinephrine (gut) [gut] -> epinephrine (liver) [liver]

154. outflow liver epinephrine
   epinephrine (liver) [liver] -> epinephrine (venous blood) [venous blood]

155. inflow heart epinephrine
   epinephrine (arterial blood) [arterial blood] -> epinephrine (heart) [heart]

156. outflow heart epinephrine
   epinephrine (heart) [heart] -> epinephrine (venous blood) [venous blood]

157. inflow kidney epinephrine
   epinephrine (arterial blood) [arterial blood] -> epinephrine (kidney) [kidney]

158. outflow kidney epinephrine
   epinephrine (kidney) [kidney] -> epinephrine (venous blood) [venous blood]

159. inflow liver epinephrine
   epinephrine (arterial blood) [arterial blood] -> epinephrine (liver) [liver]

160. inflow spleen epinephrine
   epinephrine (arterial blood) [arterial blood] -> epinephrine (spleen) [spleen]

161. outflow spleen epinephrine
   epinephrine (spleen) [spleen] -> epinephrine (liver) [liver]

162. inflow muscle epinephrine
   epinephrine (arterial blood) [arterial blood] -> epinephrine (muscle) [muscle]

163. outflow muscle epinephrine
   epinephrine (muscle) [muscle] -> epinephrine (venous blood) [venous blood]

164. inflow pancreas epinephrine
   epinephrine (arterial blood) [arterial blood] -> epinephrine (pancreas) [pancreas]

165. outflow pancreas epinephrine
   epinephrine (pancreas) [pancreas] -> epinephrine (liver) [liver]